Microbial metabolism in diverse environments - Rhizobium acidisoli (part 2 of 2)
KEGG pathway rad01120
Organism: Rhizobium acidisoli (Prokaryotes > Bacteria > Alphaproteobacteria > Rhizobium)
Projected from a reference pathway through KEGG orthologs, so not all of it need apply to this organism.

[Further reactions]
N6-Hydroxy-L-lysine <=> N6-Acetyl-N6-hydroxy-L-lysine. Acetyl-CoA + N6-Hydroxy-L-lysine <=> CoA + N6-Acetyl-N6-hydroxy-L-lysine (R03168, EC 2.3.1.102). Catalysed by acetyl CoA:N6-hydroxylysine acetyl transferase: CO657_27965.
D-Lysine <=> 6-Amino-2-oxohexanoate. D-Lysine + 2-Oxo acid <=> 6-Amino-2-oxohexanoate + D-Amino acid (R02851, EC 2.6.1.21). Catalysed by D-alanine transaminase: CO657_08275.
L-Serine <=> O-Acetyl-L-serine. L-Serine + Acetyl-CoA <=> O-Acetyl-L-serine + CoA (R00586, EC 2.3.1.30). Catalysed by serine O-acetyltransferase: cysE (CO657_07995), cysE (CO657_17415), CO657_23745.
Hydrogen sulfide + O-Acetyl-L-serine <=> Acetate + L-Cysteine. O-Acetyl-L-serine + Hydrogen sulfide <=> L-Cysteine + Acetate (R00897, EC 2.5.1.47). Catalysed by cysteine synthase: CO657_07305, cysK (CO657_22125).
L-Serine <=> 5,10-Methylenetetrahydromethanopterin. L-Serine + 5,6,7,8-Tetrahydromethanopterin <=> 5,10-Methylenetetrahydromethanopterin + Glycine + H2O (R09099, EC 2.1.2.1). Catalysed by glycine hydroxymethyltransferase: CO657_05940.
2-Phospho-D-glycerate <=> 3-Phospho-D-glycerate (R01518, EC 5.4.2.11). Catalysed by 2,3-bisphosphoglycerate-dependent phosphoglycerate mutase: CO657_09985, CO657_21275.
alpha-D-Glucose 6-phosphate <=> beta-D-Fructose 6-phosphate (R02740, EC 5.3.1.9). Catalysed by glucose-6-phosphate isomerase: CO657_00700; glucose-6-phosphate isomerase, archaeal: CO657_19650.
Homogentisate <=> 4-Maleylacetoacetate. Homogentisate + Oxygen <=> 4-Maleylacetoacetate (R02519, EC 1.13.11.5). Catalysed by homogentisate 1,2-dioxygenase: CO657_07090.
4-Maleylacetoacetate <=> 4-Fumarylacetoacetate (R03181, EC 5.2.1.2). Catalysed by maleylacetoacetate isomerase: maiA (CO657_07100), maiA (CO657_10430).
Benzene-1,2,4-triol <=> 2-Maleylacetate. Benzene-1,2,4-triol + Oxygen <=> 2-Maleylacetate (R03891, EC 1.13.11.37). Catalysed by hydroxyquinol 1,2-dioxygenase: CO657_29300.
Benzene-1,2,4-triol <=> 3-Hydroxy-cis,cis-muconate. Benzene-1,2,4-triol + Oxygen <=> 3-Hydroxy-cis,cis-muconate (R04061, EC 1.13.11.37). Catalysed by hydroxyquinol 1,2-dioxygenase: CO657_29300.
3-Fumarylpyruvate <=> Fumarate + Pyruvate. 3-Fumarylpyruvate + H2O <=> Fumarate + Pyruvate (R01085, EC 3.7.1.20). Catalysed by fumarylpyruvate hydrolase: CO657_12425.
3,4-Dihydroxybenzoate <=> 3-Carboxy-cis,cis-muconate. 3,4-Dihydroxybenzoate + Oxygen <=> 3-Carboxy-cis,cis-muconate (R01631, EC 1.13.11.3). Catalysed by protocatechuate 3,4-dioxygenase, alpha subunit: pcaG (CO657_31635); protocatechuate 3,4-dioxygenase, beta subunit: pcaH (CO657_31630).
Formate <=> CO2. Formate + NAD+ <=> H+ + CO2 + NADH (R00519, EC 1.17.1.9). Catalysed by formate dehydrogenase major subunit: CO657_18670; formate dehydrogenase iron-sulfur subunit: CO657_18675; formate dehydrogenase subunit delta: CO657_18660; formate dehydrogenase subunit gamma: CO657_18680.
4-Hydroxybenzoate <=> 3,4-Dihydroxybenzoate. 4-Hydroxybenzoate + Oxygen + NADPH + H+ <=> 3,4-Dihydroxybenzoate + NADP+ + H2O (R01298, EC 1.14.13.2). Catalysed by p-hydroxybenzoate 3-monooxygenase: pobA (CO657_16330).
2,3-Dihydroxytoluene <=> 2-Hydroxy-6-keto-2,4-heptadienoate. 2,3-Dihydroxytoluene + Oxygen <=> 2-Hydroxy-6-keto-2,4-heptadienoate (R04089, EC 1.13.11.2). Catalysed by catechol 2,3-dioxygenase: CO657_04660.
Formaldehyde <=> Formate. Formaldehyde + NAD+ + H2O <=> Formate + NADH + H+ (R00604, EC 1.2.1.46). Catalysed by glutathione-independent formaldehyde dehydrogenase: fdhA (CO657_34150).
Formaldehyde <=> S-(Hydroxymethyl)glutathione. Glutathione + Formaldehyde <=> S-(Hydroxymethyl)glutathione (R06982, EC 4.4.1.22). Catalysed by S-(hydroxymethyl)glutathione synthase: gfa (CO657_27365).
S-(Hydroxymethyl)glutathione <=> S-Formylglutathione. S-(Hydroxymethyl)glutathione + NAD+ <=> S-Formylglutathione + NADH + H+ (R06983, EC 1.1.1.284). Catalysed by S-(hydroxymethyl)glutathione dehydrogenase / alcohol dehydrogenase: CO657_09420, CO657_27375.
S-Formylglutathione <=> Formate. S-Formylglutathione + H2O <=> Formate + Glutathione (R00527, EC 3.1.2.12). Catalysed by S-formylglutathione hydrolase: fghA (CO657_27370).
Methylamine <=> N-Methyl-L-glutamate. Methylamine + L-Glutamate <=> Ammonia + N-Methyl-L-glutamate (R01586, EC 2.1.1.21). Catalysed by methylamine---glutamate N-methyltransferase subunit A: CO657_32450.
N-Methyl-L-glutamate <=> Formaldehyde. N-Methyl-L-glutamate + Acceptor + H2O <=> L-Glutamate + Formaldehyde + Reduced acceptor (R00609, EC 1.5.99.5). Catalysed by methylglutamate dehydrogenase subunit A: CO657_32435; methylglutamate dehydrogenase subunit B: CO657_32430; methylglutamate dehydrogenase subunit C: CO657_32425; methylglutamate dehydrogenase subunit D: CO657_32420.
D-Gluconic acid <=> 6-Phospho-D-gluconate. ATP + D-Gluconic acid <=> ADP + 6-Phospho-D-gluconate (R01737, EC 2.7.1.12). Catalysed by gluconokinase: CO657_02060, CO657_34280.
2-Dehydro-3-deoxy-D-gluconate <=> (4S)-4,6-Dihydroxy-2,5-dioxohexanoate. 2-Dehydro-3-deoxy-D-gluconate + NAD+ <=> (4S)-4,6-Dihydroxy-2,5-dioxohexanoate + NADH + H+ (R01542, EC 1.1.1.127). Catalysed by 2-dehydro-3-deoxy-D-gluconate 5-dehydrogenase: kduD (CO657_29035).
L-Aspartate 4-semialdehyde <=> (2S,4S)-4-Hydroxy-2,3,4,5-tetrahydrodipicolinate. L-Aspartate 4-semialdehyde + Pyruvate <=> (2S,4S)-4-Hydroxy-2,3,4,5-tetrahydrodipicolinate + H2O (R10147, EC 4.3.3.7). Catalysed by 4-hydroxy-tetrahydrodipicolinate synthase: CO657_05270, dapA (CO657_06895), CO657_12830, CO657_18770, CO657_26315, CO657_26450, CO657_27250, dapA (CO657_27730), CO657_27855, CO657_28035, CO657_28690, CO657_35460.
5-Hydroxyectoine <=> (2S,3S)-2-Acetamido-3-hydroxy-4-aminobutyrate. 5-Hydroxyectoine + H2O <=> (2S,3S)-2-Acetamido-3-hydroxy-4-aminobutyrate (R13638, EC 3.5.4.44). Catalysed by ectoine hydrolase: CO657_24830, doeA.
(2S,3S)-2-Acetamido-3-hydroxy-4-aminobutyrate <=> 4-Amino-L-allothreonine. (2S,3S)-2-Acetamido-3-hydroxy-4-aminobutyrate + H2O <=> 4-Amino-L-allothreonine + Acetate (R13639, EC 3.5.1.125). Catalysed by N2-acetyl-L-2,4-diaminobutanoate deacetylase: doeB.
2-Oxohept-3-enedioate <=> 2,4-Dihydroxyhept-2-enedioate. 2-Oxohept-3-enedioate + H2O <=> 2,4-Dihydroxyhept-2-enedioate (R04132, EC 4.2.1.-). Catalysed by 2-oxo-hept-3-ene-1,7-dioate hydratase: hpaH (CO657_33935).
3-Hydroxypimeloyl-CoA <=> 3-Oxopimeloyl-CoA. 3-Hydroxypimeloyl-CoA + NAD+ <=> 3-Oxopimeloyl-CoA + NADH + H+ (R05305, EC 1.1.1.35). Catalysed by 3-hydroxyacyl-CoA dehydrogenase / enoyl-CoA hydratase / 3-hydroxybutyryl-CoA epimerase: CO657_01130.
Xanthine <=> Urate. Xanthine + NAD+ + H2O <=> Urate + NADH + H+ (R02103, EC 1.17.1.4). Catalysed by xanthine dehydrogenase YagR molybdenum-binding subunit: CO657_27925; xanthine dehydrogenase YagS FAD-binding subunit: CO657_27930; xanthine dehydrogenase small subunit: xdhA (CO657_14640); xanthine dehydrogenase large subunit: xdhB (CO657_14645); xanthine dehydrogenase YagT iron-sulfur-binding subunit: CO657_27935.
5-Hydroxyisourate <=> 5-Hydroxy-2-oxo-4-ureido-2,5-dihydro-1H-imidazole-5-carboxylate. 5-Hydroxyisourate + H2O <=> 5-Hydroxy-2-oxo-4-ureido-2,5-dihydro-1H-imidazole-5-carboxylate (R06601, EC 3.5.2.17). Catalysed by 5-hydroxyisourate hydrolase: uraH (CO657_14760).
(S)-Allantoin <=> Allantoate. (S)-Allantoin + H2O <=> Allantoate (R02425, EC 3.5.2.5). Catalysed by allantoinase: CO657_22245; allantoinase: puuE (CO657_14780).
Urea <=> HCO3- + Ammonia. Urea + 2 H2O <=> HCO3- + 2 Ammonia (R13420, EC 3.5.1.5). Catalysed by urease subunit alpha: ureC (CO657_15645); urease subunit beta: CO657_15660; urease subunit gamma: CO657_15670.
Ammonia <=> L-Glutamine. ATP + L-Glutamate + Ammonia <=> ADP + Orthophosphate + L-Glutamine (R00253, EC 6.3.1.2). Catalysed by glutamine synthetase: CO657_01905, CO657_05080, glnA (CO657_08705), CO657_13365, CO657_14540.
(S)-Ureidoglycine <=> (S)-Ureidoglycolate. (S)-Ureidoglycine + H2O <=> (S)-Ureidoglycolate + Ammonia (R05554, EC 3.5.3.26). Catalysed by (S)-ureidoglycine aminohydrolase: CO657_29405.
(S)-Allantoin <=> (R)(-)-Allantoin (R03925, EC 5.1.99.3). Catalysed by allantoin racemase: CO657_13485.
Acrylic acid <=> Acrylamide. Acrylic acid + Ammonia <=> Acrylamide + H2O (R05551, EC 3.5.1.4). Catalysed by amidase: CO657_33205, CO657_33290, CO657_33890.
Acrylamide <=> Acrylonitrile. Acrylamide <=> Acrylonitrile + H2O (R05379, EC 4.2.1.84). Catalysed by nitrile hydratase subunit alpha: nthA (CO657_12790); nitrile hydratase subunit beta: nthB (CO657_12785).
3'-Phosphoadenylyl sulfate <=> Adenylyl sulfate. 3'-Phosphoadenylyl sulfate + H2O <=> Adenylyl sulfate + Orthophosphate (R00508, EC 3.1.3.7). Catalysed by 3'(2'), 5'-bisphosphate nucleotidase: cysQ (CO657_15760).
O-Succinyl-L-homoserine + Hydrogen sulfide <=> L-Homocysteine + Succinate (R01288, EC 2.5.1.-). Catalysed by O-succinylhomoserine sulfhydrylase: CO657_00910.
3-Oxoadipate <=> 2-Maleylacetate. 3-Oxoadipate + NAD+ <=> 2-Maleylacetate + NADH + H+ (R02988, EC 1.3.1.32). Catalysed by maleylacetate reductase: CO657_29295.
3-Oxoadipate <=> 2-Maleylacetate. 3-Oxoadipate + NADP+ <=> 2-Maleylacetate + NADPH + H+ (R02989, EC 1.3.1.32). Catalysed by maleylacetate reductase: CO657_29295.
3-Oxoadipate <=> 3-Oxoadipyl-CoA. Succinyl-CoA + 3-Oxoadipate <=> Succinate + 3-Oxoadipyl-CoA (R02990, EC 2.8.3.6). Catalysed by 3-oxoadipate CoA-transferase, alpha subunit: CO657_30085; 3-oxoadipate CoA-transferase, beta subunit: CO657_30080.
Nitrogen <=> Ammonia. 16 ATP + Nitrogen + 8 Reduced ferredoxin + 8 H+ + 16 H2O <=> 16 Orthophosphate + 16 ADP + 8 Oxidized ferredoxin + 2 Ammonia + Hydrogen (R05185, EC 1.18.6.1). Catalysed by nitrogenase molybdenum-iron protein alpha chain: nifD; nitrogenase iron protein NifH: nifH; nitrogenase molybdenum-iron protein beta chain: nifK.
Thiosulfate <=> Sulfite. Thiosulfate + Cyanide ion <=> Sulfite + Thiocyanate (R01931, EC 2.8.1.1). Catalysed by thiosulfate/3-mercaptopyruvate sulfurtransferase: sseA (CO657_07295).
Parapyruvate <=> Pyruvate. Parapyruvate <=> 2 Pyruvate (R00008, EC 4.1.3.17). Catalysed by 4-hydroxy-4-methyl-2-oxoglutarate aldolase: CO657_34535.
D-Glucose 1-phosphate <=> UDP-glucose. UTP + D-Glucose 1-phosphate <=> Diphosphate + UDP-glucose (R00289, EC 2.7.7.9). Catalysed by UTP--glucose-1-phosphate uridylyltransferase: galU (CO657_17045).
UDP-glucose <=> UDP-glucuronate. UDP-glucose + H2O + 2 NAD+ <=> UDP-glucuronate + 2 NADH + 2 H+ (R00286, EC 1.1.1.22). Catalysed by UDPglucose 6-dehydrogenase: CO657_15305.
4-Carboxy-4-hydroxy-2-oxoadipate <=> Pyruvate + Oxaloacetate. 4-Carboxy-4-hydroxy-2-oxoadipate <=> Oxaloacetate + Pyruvate (R00350, EC 4.1.3.17). Catalysed by 4-hydroxy-4-methyl-2-oxoglutarate aldolase: CO657_34535.
O-Phospho-L-serine <=> L-Serine. O-Phospho-L-serine + H2O <=> L-Serine + Orthophosphate (R00582, EC 3.1.3.3). Catalysed by phosphoserine phosphatase: serB (CO657_12850).
Ethanol <=> Acetaldehyde. Ethanol + NADP+ <=> Acetaldehyde + NADPH + H+ (R00746, EC 1.1.1.2). Catalysed by alcohol dehydrogenase (NADP+): CO657_12655.
Ethanol <=> Acetaldehyde. Ethanol + NAD+ <=> Acetaldehyde + NADH + H+ (R00754, EC 1.1.1.1). Catalysed by alcohol dehydrogenase: CO657_04450, CO657_10795; S-(hydroxymethyl)glutathione dehydrogenase / alcohol dehydrogenase: CO657_09420, CO657_27375.
D-Fructose 1-phosphate <=> Glycerone phosphate. D-Fructose 1-phosphate <=> Glycerone phosphate + D-Glyceraldehyde (R02568, EC 4.1.2.13). Catalysed by fructose-bisphosphate aldolase, class I: CO657_16680; fructose-bisphosphate aldolase, class II: CO657_24130; fructose-bisphosphate aldolase, class I: CO657_26205.
alpha-D-Glucose <=> beta-D-Glucose (R01602, EC 5.1.3.3). Catalysed by aldose 1-epimerase: CO657_17810, CO657_19465, CO657_25725.
beta-D-Glucose <=> D-Glucono-1,5-lactone. beta-D-Glucose + NAD+ <=> D-Glucono-1,5-lactone + NADH + H+ (R01520, EC 1.1.1.47). Catalysed by glucose 1-dehydrogenase: CO657_32525.
D-Glucono-1,5-lactone <=> D-Gluconic acid. D-Glucono-1,5-lactone + H2O <=> D-Gluconic acid (R01519, EC 3.1.1.17). Catalysed by gluconolactonase: CO657_17870, CO657_29325, CO657_34255.
beta-D-Glucose <=> D-Glucono-1,5-lactone. beta-D-Glucose + NADP+ <=> D-Glucono-1,5-lactone + NADPH + H+ (R01521, EC 1.1.1.47). Catalysed by glucose 1-dehydrogenase: CO657_32525.
beta-D-Glucose <=> beta-D-Glucose 6-phosphate. ATP + beta-D-Glucose <=> ADP + beta-D-Glucose 6-phosphate (R01600, EC 2.7.1.2). Catalysed by glucokinase: CO657_21290; glucokinase: CO657_26170.
alpha-D-Glucose <=> alpha-D-Glucose 6-phosphate. ATP + alpha-D-Glucose <=> ADP + alpha-D-Glucose 6-phosphate (R01786, EC 2.7.1.2). Catalysed by glucokinase: CO657_21290; glucokinase: CO657_26170.
D-Glucose 1-phosphate <=> alpha-D-Glucose 6-phosphate (R00959, EC 5.4.2.2). Catalysed by phosphoglucomutase: CO657_17240.
Butanoyl-CoA <=> Crotonoyl-CoA. Butanoyl-CoA + FAD <=> FADH2 + Crotonoyl-CoA (R01175, EC 1.3.8.1). Catalysed by butyryl-CoA dehydrogenase: CO657_35165.
myo-Inositol <=> 2,4,6/3,5-Pentahydroxycyclohexanone. myo-Inositol + NAD+ <=> 2,4,6/3,5-Pentahydroxycyclohexanone + NADH + H+ (R01183, EC 1.1.1.18). Catalysed by myo-inositol 2-dehydrogenase / D-chiro-inositol 1-dehydrogenase: CO657_04560, iolG (CO657_14960), CO657_27670, CO657_34500.
2,4,6/3,5-Pentahydroxycyclohexanone <=> 3D-3,5/4-Trihydroxycyclohexane-1,2-dione. 2,4,6/3,5-Pentahydroxycyclohexanone <=> 3D-3,5/4-Trihydroxycyclohexane-1,2-dione + H2O (R02782, EC 4.2.1.44). Catalysed by inosose dehydratase: iolE (CO657_05220).
3D-3,5/4-Trihydroxycyclohexane-1,2-dione <=> 5-Deoxy-D-glucuronate. 3D-3,5/4-Trihydroxycyclohexane-1,2-dione + H2O <=> 5-Deoxy-D-glucuronate (R08603, EC 3.7.1.22). Catalysed by 3D-(3,5/4)-trihydroxycyclohexane-1,2-dione acylhydrolase (decyclizing): iolD (CO657_05225).
5-Deoxy-D-glucuronate <=> 2-Deoxy-5-keto-D-gluconic acid (R08503, EC 5.3.1.30). Catalysed by 5-deoxy-glucuronate isomerase: iolB (CO657_05215).
2-Deoxy-5-keto-D-gluconic acid <=> 2-Deoxy-5-keto-D-gluconic acid 6-phosphate. 2-Deoxy-5-keto-D-gluconic acid + ATP <=> 2-Deoxy-5-keto-D-gluconic acid 6-phosphate + ADP (R05661, EC 2.7.1.92). Catalysed by 5-dehydro-2-deoxygluconokinase: iolC (CO657_05230).
Benzoyl phosphate <=> Benzoate. Benzoyl phosphate + H2O <=> Benzoate + Orthophosphate (R01421, EC 3.6.1.7). Catalysed by acylphosphatase: CO657_10100.
D-Glucuronate <=> D-Fructuronate (R01482, EC 5.3.1.12). Catalysed by glucuronate isomerase: CO657_20735.
Pyridoxine <=> Pyridoxal. Pyridoxine + NADP+ <=> Pyridoxal + NADPH + H+ (R01708, EC 1.1.1.65). Catalysed by pyridoxine 4-dehydrogenase: CO657_00540, CO657_34670.
Pyridoxamine <=> Pyridoxal. Pyridoxamine + H2O + Oxygen <=> Pyridoxal + Ammonia + Hydrogen peroxide (R01710, EC 1.4.3.5). Catalysed by pyridoxamine 5'-phosphate oxidase: CO657_00495, pdxH (CO657_03140).
Pyridoxine <=> Pyridoxal. Pyridoxine + Oxygen <=> Pyridoxal + Hydrogen peroxide (R01711, EC 1.4.3.5). Catalysed by pyridoxamine 5'-phosphate oxidase: CO657_00495, pdxH.
L-Homoserine <=> O-Phospho-L-homoserine. ATP + L-Homoserine <=> ADP + O-Phospho-L-homoserine (R01771, EC 2.7.1.39). Catalysed by homoserine kinase type II: CO657_03225, CO657_28705.
O-Phospho-L-homoserine <=> L-Threonine. O-Phospho-L-homoserine + H2O <=> L-Threonine + Orthophosphate (R01466, EC 4.2.3.1). Catalysed by threonine synthase: CO657_03345.
L-Threonine <=> Glycine. L-Threonine <=> Glycine + Acetaldehyde (R00751, EC 4.1.2.48). Catalysed by threonine aldolase: CO657_17070.
L-Homoserine <=> L-Aspartate 4-semialdehyde. L-Homoserine + NAD+ <=> L-Aspartate 4-semialdehyde + NADH + H+ (R01773, EC 1.1.1.3). Catalysed by homoserine dehydrogenase: CO657_07850, CO657_28660.
L-Homoserine <=> L-Aspartate 4-semialdehyde. L-Homoserine + NADP+ <=> L-Aspartate 4-semialdehyde + NADPH + H+ (R01775, EC 1.1.1.3). Catalysed by homoserine dehydrogenase: CO657_07850, CO657_28660.
L-Homoserine <=> O-Succinyl-L-homoserine. Succinyl-CoA + L-Homoserine <=> CoA + O-Succinyl-L-homoserine (R01777, EC 2.3.1.46). Catalysed by homoserine O-succinyltransferase/O-acetyltransferase: CO657_19470.
L-Rhamnose <=> L-Rhamnulose (R02437, EC 5.3.1.14). Catalysed by L-rhamnose isomerase / sugar isomerase: rhaI (CO657_29690).
D-Mannonate <=> D-Fructuronate. D-Mannonate + NAD+ <=> D-Fructuronate + NADH + H+ (R02454, EC 1.1.1.57). Catalysed by fructuronate reductase: CO657_20730.
(4R,7R)-4-Isopropenyl-7-methyl-2-oxo-oxepanone <=> (3R)-6-Hydroxy-3-isopropenyl-heptanoate. (4R,7R)-4-Isopropenyl-7-methyl-2-oxo-oxepanone + H2O <=> (3R)-6-Hydroxy-3-isopropenyl-heptanoate (R06390, EC 3.1.1.83). Catalysed by epsilon-lactone hydrolase: CO657_06915.
epsilon-Caprolactone <=> 6-Hydroxyhexanoic acid. epsilon-Caprolactone + H2O <=> 6-Hydroxyhexanoic acid (R03751, EC 3.1.1.17, 3.1.1.83). Catalysed by gluconolactonase: CO657_17870, CO657_29325, CO657_34255; epsilon-lactone hydrolase: CO657_06915.
4-Hydroxyphenylacetate <=> 3,4-Dihydroxyphenylacetate. 4-Hydroxyphenylacetate + Oxygen + NADH + H+ <=> 3,4-Dihydroxyphenylacetate + NAD+ + H2O (R02698, EC 1.14.14.9). Catalysed by 4-hydroxyphenylacetate 3-monooxygenase: CO657_33830.
N-Succinyl-LL-2,6-diaminoheptanedioate <=> LL-2,6-Diaminoheptanedioate. N-Succinyl-LL-2,6-diaminoheptanedioate + H2O <=> Succinate + LL-2,6-Diaminoheptanedioate (R02734, EC 3.5.1.18). Catalysed by succinyl-diaminopimelate desuccinylase: CO657_00310.
LL-2,6-Diaminoheptanedioate <=> meso-2,6-Diaminoheptanedioate (R02735, EC 5.1.1.7). Catalysed by diaminopimelate epimerase: CO657_19180.
meso-2,6-Diaminoheptanedioate <=> L-Lysine. meso-2,6-Diaminoheptanedioate <=> L-Lysine + CO2 (R00451, EC 4.1.1.20). Catalysed by diaminopimelate decarboxylase: lysA (CO657_18345).
Vanillate <=> 3,4-Dihydroxybenzoate. Vanillate + Tetrahydrofolate <=> 3,4-Dihydroxybenzoate + 5-Methyltetrahydrofolate (R10136, EC 2.1.1.341). Catalysed by vanillate/3-O-methylgallate O-demethylase: CO657_33455.
2-Carboxy-2,5-dihydro-5-oxofuran-2-acetate <=> 3-Carboxy-cis,cis-muconate (R03307, EC 5.5.1.2). Catalysed by 3-carboxy-cis,cis-muconate cycloisomerase: CO657_31640.
2-Carboxy-2,5-dihydro-5-oxofuran-2-acetate <=> 2-Oxo-2,3-dihydrofuran-5-acetate. 2-Carboxy-2,5-dihydro-5-oxofuran-2-acetate <=> 2-Oxo-2,3-dihydrofuran-5-acetate + CO2 (R03470, EC 4.1.1.44). Catalysed by 4-carboxymuconolactone decarboxylase: CO657_23985, CO657_24310, pcaC (CO657_31625).
(2E)-5-Methylhexa-2,4-dienoyl-CoA <=> 3-Hydroxy-5-methylhex-4-enoyl-CoA. (2E)-5-Methylhexa-2,4-dienoyl-CoA + H2O <=> 3-Hydroxy-5-methylhex-4-enoyl-CoA (R08093, EC 4.2.1.17). Catalysed by enoyl-CoA hydratase: CO657_22270; 3-hydroxyacyl-CoA dehydrogenase / enoyl-CoA hydratase / 3-hydroxybutyryl-CoA epimerase: CO657_01130.
3-Hydroxy-5-methylhex-4-enoyl-CoA <=> 5-Methyl-3-oxo-4-hexenoyl-CoA. 3-Hydroxy-5-methylhex-4-enoyl-CoA + NAD+ <=> 5-Methyl-3-oxo-4-hexenoyl-CoA + NADH + H+ (R08094, EC 1.1.1.35). Catalysed by 3-hydroxyacyl-CoA dehydrogenase / enoyl-CoA hydratase / 3-hydroxybutyryl-CoA epimerase: CO657_01130.
2-Chloromaleylacetate <=> 2-Maleylacetate. 2-Chloromaleylacetate + NADH <=> 2-Maleylacetate + NAD+ + Cl- (R05355, EC 1.3.1.32). Catalysed by maleylacetate reductase: CO657_29295.
O-Phospho-L-serine <=> 3-Phosphonooxypyruvate. O-Phospho-L-serine + 2-Oxoglutarate <=> 3-Phosphonooxypyruvate + L-Glutamate (R04173, EC 2.6.1.52). Catalysed by phosphoserine aminotransferase: CO657_16425.
2,3,4,5-Tetrahydrodipicolinate <=> (2S,4S)-4-Hydroxy-2,3,4,5-tetrahydrodipicolinate. 2,3,4,5-Tetrahydrodipicolinate + NAD+ + H2O <=> (2S,4S)-4-Hydroxy-2,3,4,5-tetrahydrodipicolinate + NADH + H+ (R04198, EC 1.17.1.8). Catalysed by 4-hydroxy-tetrahydrodipicolinate reductase: CO657_11760, CO657_21280.
2,3,4,5-Tetrahydrodipicolinate <=> (2S,4S)-4-Hydroxy-2,3,4,5-tetrahydrodipicolinate. 2,3,4,5-Tetrahydrodipicolinate + NADP+ + H2O <=> (2S,4S)-4-Hydroxy-2,3,4,5-tetrahydrodipicolinate + NADPH + H+ (R04199, EC 1.17.1.8). Catalysed by 4-hydroxy-tetrahydrodipicolinate reductase: CO657_11760, CO657_21280.
Protoanemonin <=> cis-Acetylacrylate. Protoanemonin + H2O <=> cis-Acetylacrylate (R05510, EC 3.1.1.45). Catalysed by carboxymethylenebutenolidase: CO657_29165.
2-Bromomaleylacetate <=> 2-Maleylacetate. 2-Bromomaleylacetate + NADH + H+ <=> 2-Maleylacetate + NAD+ + Bromide (R07781, EC 1.3.1.32). Catalysed by maleylacetate reductase: CO657_29295.
2,3,4,5-Tetrahydrodipicolinate <=> N-Succinyl-2-L-amino-6-oxoheptanedioate. Succinyl-CoA + 2,3,4,5-Tetrahydrodipicolinate + H2O <=> CoA + N-Succinyl-2-L-amino-6-oxoheptanedioate (R04365, EC 2.3.1.117). Catalysed by 2,3,4,5-tetrahydropyridine-2,6-dicarboxylate N-succinyltransferase: dapD (CO657_00315).
N-Succinyl-LL-2,6-diaminoheptanedioate <=> N-Succinyl-2-L-amino-6-oxoheptanedioate. N-Succinyl-LL-2,6-diaminoheptanedioate + 2-Oxoglutarate <=> N-Succinyl-2-L-amino-6-oxoheptanedioate + L-Glutamate (R04475, EC 2.6.1.17). Catalysed by acetylornithine/N-succinyldiaminopimelate aminotransferase: CO657_00885.
cis-4-Carboxymethylenebut-2-en-4-olide <=> 2-Maleylacetate. cis-4-Carboxymethylenebut-2-en-4-olide + H2O <=> 2-Maleylacetate (R03893, EC 3.1.1.45). Catalysed by carboxymethylenebutenolidase: CO657_29165.
3-Sulfocatechol <=> 2-Hydroxymuconate. 3-Sulfocatechol + Oxygen + H2O <=> 2-Hydroxymuconate + Sulfite (R07795, EC 1.13.11.2). Catalysed by catechol 2,3-dioxygenase: CO657_04660.
Chloroacetaldehyde <=> Chloroacetic acid. Chloroacetaldehyde + NAD+ + H2O <=> Chloroacetic acid + NADH + H+ (R05286, EC 1.2.1.3). Catalysed by aldehyde dehydrogenase (NAD+): CO657_33785.
Chloroacetic acid <=> Glycolate. Chloroacetic acid + H2O <=> Glycolate + Hydrochloric acid (R05287, EC 3.8.1.2). Catalysed by 2-haloacid dehalogenase: CO657_03420, CO657_24080, CO657_29090, CO657_33765.
trans-3-Chloro-2-propene-1-ol <=> trans-3-Chloroallyl aldehyde. trans-3-Chloro-2-propene-1-ol + NAD+ <=> trans-3-Chloroallyl aldehyde + NADH + H+ (R05233, EC 1.1.1.1). Catalysed by alcohol dehydrogenase: CO657_04450, CO657_10795; S-(hydroxymethyl)glutathione dehydrogenase / alcohol dehydrogenase: CO657_09420, CO657_27375.
trans-3-Chloroallyl aldehyde <=> trans-3-Chloroacrylic acid. trans-3-Chloroallyl aldehyde + H2O <=> trans-3-Chloroacrylic acid + 2 H+ (R05237, EC 1.2.1.3). Catalysed by aldehyde dehydrogenase (NAD+): CO657_33785.
cis-3-Chloro-2-propene-1-ol <=> cis-3-Chloroallyl aldehyde. cis-3-Chloro-2-propene-1-ol + NAD+ <=> cis-3-Chloroallyl aldehyde + NADH + H+ (R05234, EC 1.1.1.1). Catalysed by alcohol dehydrogenase: CO657_04450, CO657_10795; S-(hydroxymethyl)glutathione dehydrogenase / alcohol dehydrogenase: CO657_09420, CO657_27375.
cis-3-Chloroallyl aldehyde <=> cis-3-Chloroacrylic acid. cis-3-Chloroallyl aldehyde + H2O <=> cis-3-Chloroacrylic acid + 2 H+ (R05238, EC 1.2.1.3). Catalysed by aldehyde dehydrogenase (NAD+): CO657_33785.
3-Vinylcatechol <=> 2-Hydroxy-6-oxoocta-2,4,7-trienoate. 3-Vinylcatechol + Oxygen <=> 2-Hydroxy-6-oxoocta-2,4,7-trienoate (R05404, EC 1.13.11.2). Catalysed by catechol 2,3-dioxygenase: CO657_04660.
Phenylpropanoate <=> cis-3-(Carboxy-ethyl)-3,5-cyclo-hexadiene-1,2-diol. Phenylpropanoate + Oxygen + NADH + H+ <=> cis-3-(Carboxy-ethyl)-3,5-cyclo-hexadiene-1,2-diol + NAD+ (R06782, EC 1.14.12.19). Catalysed by 3-phenylpropionate/trans-cinnamate dioxygenase ferredoxin reductase component: CO657_05245, CO657_12055, CO657_32085; 3-phenylpropionate/trans-cinnamate dioxygenase ferredoxin component: CO657_12050, CO657_32080.
4-Chlorocatechol <=> 5-Chloro-2-hydroxymuconic semialdehyde. 4-Chlorocatechol + Oxygen <=> 5-Chloro-2-hydroxymuconic semialdehyde (R05406, EC 1.13.11.2). Catalysed by catechol 2,3-dioxygenase: CO657_04660.
Lactoyl-CoA <=> (S)-Lactate. Lactoyl-CoA + Acetate <=> (S)-Lactate + Acetyl-CoA (R05508, EC 2.8.3.1). Catalysed by propionate CoA-transferase: CO657_06940.
cis-2-Chloro-4-carboxymethylenebut-2-en-1,4-olide <=> 2-Chloromaleylacetate. cis-2-Chloro-4-carboxymethylenebut-2-en-1,4-olide + H2O <=> 2-Chloromaleylacetate (R05511, EC 3.1.1.45). Catalysed by carboxymethylenebutenolidase: CO657_29165.
trans-4-Carboxymethylenebut-2-en-4-olide <=> 2-Maleylacetate. trans-4-Carboxymethylenebut-2-en-4-olide + H2O <=> 2-Maleylacetate (R06838, EC 3.1.1.45). Catalysed by carboxymethylenebutenolidase: CO657_29165.
Hydroxyatrazine <=> N-Isopropylammelide. Hydroxyatrazine + H2O <=> N-Isopropylammelide + Ethylamine (R05559, EC 3.5.4.43). Catalysed by hydroxydechloroatrazine ethylaminohydrolase: CO657_34030.
Urea-1-carboxylate <=> CO2. Urea-1-carboxylate + H2O <=> 2 CO2 + 2 Ammonia (R00005, EC 3.5.1.54). Catalysed by allophanate hydrolase: atzF (CO657_33640).
Biuret <=> Urea-1-carboxylate. Biuret + H2O <=> Urea-1-carboxylate + Ammonia (R05563, EC 3.5.1.84). Catalysed by biuret amidohydrolase: CO657_34100, CO657_34110.
2-Chloro-4-hydroxy-6-amino-1,3,5-triazine <=> Ammelide. 2-Chloro-4-hydroxy-6-amino-1,3,5-triazine + H2O <=> Ammelide + Hydrochloric acid (R06966, EC 3.5.4.43). Catalysed by hydroxydechloroatrazine ethylaminohydrolase: CO657_34030.
D-Mannonate <=> 2-Dehydro-3-deoxy-D-gluconate. D-Mannonate <=> 2-Dehydro-3-deoxy-D-gluconate + H2O (R05606, EC 4.2.1.8). Catalysed by mannonate dehydratase: CO657_08470, uxuA (CO657_35260).
Trimethylamine N-oxide <=> Trimethylamine. Trimethylamine + NADPH + H+ + Oxygen <=> Trimethylamine N-oxide + NADP+ + H2O (R05623, EC 1.14.13.148). Catalysed by trimethylamine monooxygenase: CO657_28960.
(4S,7R)-4-Isopropenyl-7-methyl-2-oxo-oxepanone <=> (3S)-6-Hydroxy-3-isopropenyl-heptanoate. (4S,7R)-4-Isopropenyl-7-methyl-2-oxo-oxepanone + H2O <=> (3S)-6-Hydroxy-3-isopropenyl-heptanoate (R06392, EC 3.1.1.83). Catalysed by epsilon-lactone hydrolase: CO657_06915.
2,5-Dichloro-carboxymethylenebut-2-en-4-olide <=> 2,5-Dichloro-4-oxohex-2-enedioate. 2,5-Dichloro-carboxymethylenebut-2-en-4-olide + H2O <=> 2,5-Dichloro-4-oxohex-2-enedioate (R06835, EC 3.1.1.45). Catalysed by carboxymethylenebutenolidase: CO657_29165.
2,5-Dichloro-4-oxohex-2-enedioate <=> 2-Chloro-3-oxoadipate. 2,5-Dichloro-4-oxohex-2-enedioate + 2 NADH + 2 H+ <=> 2-Chloro-3-oxoadipate + Hydrochloric acid + 2 NAD+ (R06848, EC 1.3.1.32). Catalysed by maleylacetate reductase: CO657_29295.
1-Hydroxymethylnaphthalene <=> 1-Naphthaldehyde. 1-Hydroxymethylnaphthalene + NAD+ <=> 1-Naphthaldehyde + NADH + H+ (R06917, EC 1.1.1.1). Catalysed by alcohol dehydrogenase: CO657_04450, CO657_10795; S-(hydroxymethyl)glutathione dehydrogenase / alcohol dehydrogenase: CO657_09420, CO657_27375.
(2-Naphthyl)methanol <=> 2-Naphthaldehyde. (2-Naphthyl)methanol + NAD+ <=> 2-Naphthaldehyde + NADH + H+ (R06927, EC 1.1.1.1). Catalysed by alcohol dehydrogenase: CO657_04450, CO657_10795; S-(hydroxymethyl)glutathione dehydrogenase / alcohol dehydrogenase: CO657_09420, CO657_27375.
Phenylacetonitrile <=> 2-Phenylacetamide. Phenylacetonitrile + H2O <=> 2-Phenylacetamide (R07854, EC 4.2.1.84). Catalysed by nitrile hydratase subunit alpha: nthA; nitrile hydratase subunit beta: nthB.
2-Phenylacetamide <=> Phenylacetic acid. 2-Phenylacetamide + H2O <=> Phenylacetic acid + Ammonia (R02540, EC 3.5.1.4). Catalysed by amidase: CO657_33205, CO657_33290, CO657_33890.
Bromoxynil <=> 3,5-Dibromo-4-hydroxybenzamide. Bromoxynil + H2O <=> 3,5-Dibromo-4-hydroxybenzamide (R07780, EC 4.2.1.84). Catalysed by nitrile hydratase subunit alpha: nthA; nitrile hydratase subunit beta: nthB.
Benzonitrile <=> Benzamide. Benzonitrile + H2O <=> Benzamide (R05596, EC 4.2.1.84). Catalysed by nitrile hydratase subunit alpha: nthA; nitrile hydratase subunit beta: nthB.
Benzamide <=> Benzoate. Benzamide + H2O <=> Benzoate + Ammonia (R05590, EC 3.5.1.4). Catalysed by amidase: CO657_33205, CO657_33290, CO657_33890.
Trinitrotoluene <=> 4-Hydroxylamino-2,6-dinitrotoluene. Trinitrotoluene + 2 NADPH + 2 H+ <=> 4-Hydroxylamino-2,6-dinitrotoluene + 2 NADP+ + H2O (R08014, EC 1.-.-.-). Catalysed by N-ethylmaleimide reductase: CO657_00585, CO657_13945.
Trinitrotoluene <=> 4-Hydroxylamino-2,6-dinitrotoluene. Trinitrotoluene + 2 NADH + 2 H+ <=> 4-Hydroxylamino-2,6-dinitrotoluene + 2 NAD+ + H2O (R08017, EC 1.-.-.-). Catalysed by N-ethylmaleimide reductase: CO657_00585, CO657_13945.
Trinitrotoluene <=> 2-Hydroxylamino-4,6-dinitrotoluene. Trinitrotoluene + 2 NADH + 2 H+ <=> 2-Hydroxylamino-4,6-dinitrotoluene + 2 NAD+ + H2O (R08042, EC 1.-.-.-). Catalysed by N-ethylmaleimide reductase: CO657_00585, CO657_13945.
5-Fluoromuconolactone <=> 2-Maleylacetate. 5-Fluoromuconolactone + H2O <=> 2-Maleylacetate + Hydrofluoric acid (R08120, EC 3.1.1.45). Catalysed by carboxymethylenebutenolidase: CO657_29165.
4-Fluoromuconolactone <=> 2-Maleylacetate. 4-Fluoromuconolactone + H2O <=> 2-Maleylacetate + Hydrofluoric acid (R08121, EC 3.1.1.45). Catalysed by carboxymethylenebutenolidase: CO657_29165.
L-Fucose <=> L-Fucono-1,5-lactone. L-Fucose + NAD+ <=> L-Fucono-1,5-lactone + NADH + H+ (R08926, EC 1.1.1.122). Catalysed by D-threo-aldose 1-dehydrogenase: CO657_00780, CO657_24180, CO657_24200, CO657_24285.
L-Fuconate <=> 2-Dehydro-3-deoxy-L-fuconate. L-Fuconate <=> 2-Dehydro-3-deoxy-L-fuconate + H2O (R03688, EC 4.2.1.68). Catalysed by L-fuconate dehydratase: CO657_32155.
2-Dehydro-3-deoxy-L-fuconate <=> 2,4-Diketo-3-deoxy-L-fuconate. 2-Dehydro-3-deoxy-L-fuconate + NAD+ <=> 2,4-Diketo-3-deoxy-L-fuconate + NADH + H+ (R10690, EC 1.1.1.434). Catalysed by 2-dehydro-3-deoxy-L-fuconate 4-dehydrogenase: CO657_32150.
2,3,5-Trichlorodienelactone <=> 2,3,5-Trichloromaleylacetate. 2,3,5-Trichlorodienelactone + H2O <=> 2,3,5-Trichloromaleylacetate (R09136, EC 3.1.1.45). Catalysed by carboxymethylenebutenolidase: CO657_29165.
2,3,5-Trichloromaleylacetate <=> 2,4-Dichloro-3-oxoadipate. 2,3,5-Trichloromaleylacetate + 2 NADH + 2 H+ <=> 2,4-Dichloro-3-oxoadipate + 2 NAD+ + Hydrochloric acid (R09137, EC 1.3.1.32). Catalysed by maleylacetate reductase: CO657_29295.
2,3,5-Trichloromaleylacetate <=> 2,4-Dichloro-3-oxoadipate. 2,3,5-Trichloromaleylacetate + 2 NADPH + 2 H+ <=> 2,4-Dichloro-3-oxoadipate + 2 NADP+ + Hydrochloric acid (R09138, EC 1.3.1.32). Catalysed by maleylacetate reductase: CO657_29295.
3-Chloro-2-methyldienelactone <=> 3-Chloro-2-methylmaleylacetate. 3-Chloro-2-methyldienelactone + H2O <=> 3-Chloro-2-methylmaleylacetate (R09220, EC 3.1.1.45). Catalysed by carboxymethylenebutenolidase: CO657_29165.
2-Chloro-5-methyl-cis-dienelactone <=> 2-Chloro-5-methylmaleylacetate. 2-Chloro-5-methyl-cis-dienelactone + H2O <=> 2-Chloro-5-methylmaleylacetate (R09222, EC 3.1.1.45). Catalysed by carboxymethylenebutenolidase: CO657_29165.
2-Chloro-5-methylmaleylacetate <=> 5-Methylmaleylacetate. 2-Chloro-5-methylmaleylacetate + NADH + H+ <=> 5-Methylmaleylacetate + NAD+ + Hydrochloric acid (R09223, EC 1.3.1.32). Catalysed by maleylacetate reductase: CO657_29295.
5-Methylmaleylacetate <=> 2-Methyl-3-oxoadipate. 5-Methylmaleylacetate + NADH + H+ <=> 2-Methyl-3-oxoadipate + NAD+ (R09224, EC 1.3.1.32). Catalysed by maleylacetate reductase: CO657_29295.
3-O-Methylgallate <=> Gallate. 3-O-Methylgallate + Tetrahydrofolate <=> Gallate + 5-Methyltetrahydrofolate (R09271, EC 2.1.1.341). Catalysed by vanillate/3-O-methylgallate O-demethylase: CO657_33455.
1D-chiro-Inositol <=> 1-Keto-D-chiro-inositol. 1D-chiro-Inositol + NAD+ <=> 1-Keto-D-chiro-inositol + NADH + H+ (R09951, EC 1.1.1.369). Catalysed by myo-inositol 2-dehydrogenase / D-chiro-inositol 1-dehydrogenase: CO657_04560, iolG, CO657_27670, CO657_34500.
1-Keto-D-chiro-inositol <=> 2,4,6/3,5-Pentahydroxycyclohexanone (R09952, EC 5.3.99.11). Catalysed by 2-keto-myo-inositol isomerase: CO657_32065.
Methanesulfonic acid <=> Sulfite. Methanesulfonic acid + Reduced FMN + Oxygen <=> FMN + Sulfite + H2O + Formaldehyde (R10206, EC 1.14.14.34, 1.14.14.5). Catalysed by FMN reductase: CO657_24025, msuE (CO657_33690), msuE (CO657_34885), msuE (CO657_35905); alkanesulfonate monooxygenase: CO657_10535, CO657_23855, CO657_34330.
D-Glucosaminate-6-phosphate <=> 2-Dehydro-3-deoxy-6-phospho-D-gluconate. D-Glucosaminate-6-phosphate <=> 2-Dehydro-3-deoxy-6-phospho-D-gluconate + Ammonia (R10408, EC 4.3.1.29). Catalysed by D-glucosaminate-6-phosphate ammonia-lyase: CO657_29415.
2,6-Dihydroxybenzoate <=> Resorcinol. 2,6-Dihydroxybenzoate <=> Resorcinol + CO2 (R11353, EC 4.1.1.103). Catalysed by gamma-resorcylate decarboxylase: CO657_29290.
Resorcinol <=> Benzene-1,2,4-triol. Resorcinol + FADH2 + Oxygen <=> Benzene-1,2,4-triol + FAD + H2O (R11348, EC 1.14.14.27). Catalysed by resorcinol 4-hydroxylase (FADH2): CO657_29285.
Guanidine <=> Carboxyguanidine. ATP + Guanidine + HCO3- <=> ADP + Orthophosphate + Carboxyguanidine (R13626, EC 6.3.4.26). Catalysed by urea/guanidine carboxylase: uca (CO657_33635).

[Other genes on the map]
CO657_29030: 5-dehydro-4-deoxy-D-glucuronate isomerase [K01815; EC 5.3.1.17]
CO657_00630: transporter [K02431; EC 5.1.3.29]
CO657_00775: ribose ABC transporter [K02431; EC 5.1.3.29]
CO657_28490: fucose dissimilation pathway protein FucU [K02431; EC 5.1.3.29]
CO657_33165: fucose-binding protein [K02431; EC 5.1.3.29]
CO657_09910: (2Fe-2S)-binding protein [K04755]
sfnG (CO657_35910): dimethyl sulfone monooxygenase SfnG [K17228; EC 1.14.14.35]
CO657_27460: p-hydroxycinnamoyl CoA hydratase/lyase [K18383; EC 4.1.2.61]
CO657_29785: cupin domain-containing protein [K26933; EC 4.2.99.25]

[Modules complete in this genome]
Pentose phosphate pathway (Pentose phosphate cycle) (M00004)
Pentose phosphate pathway, oxidative phase, glucose-6P => ribulose-5P (M00006)
Pentose phosphate pathway, non-oxidative phase, fructose-6P => ribose-5P (M00007)
Assimilatory nitrate reduction, nitrate => ammonia (M00531)
Nicotinate degradation, nicotinate => fumarate (M00622)
CAM (Crassulacean acid metabolism), light (M00169)
Nitrogen fixation, nitrogen => ammonia (M00175)
Ectoine degradation, ectoine => aspartate (M00919)

[Related pathways]
Glycolysis / Gluconeogenesis; Citrate cycle (TCA cycle); Pentose phosphate pathway; Fructose and mannose metabolism; Ascorbate and aldarate metabolism; Purine metabolism; Glycine, serine and threonine metabolism; Lysine biosynthesis; Lysine degradation; Tyrosine metabolism; Phenylalanine metabolism; Chlorocyclohexane and chlorobenzene degradation; Benzoate degradation; Fluorobenzoate degradation; Phosphonate and phosphinate metabolism; Inositol phosphate metabolism; Pyruvate metabolism; Xylene degradation; Toluene degradation; Chloroalkane and chloroalkene degradation; Naphthalene degradation; Aminobenzoate degradation; Glyoxylate and dicarboxylate metabolism; Nitrotoluene degradation; Styrene degradation; Methane metabolism; Carbon fixation by Calvin cycle; Other carbon fixation pathways; Vitamin B6 metabolism; Nicotinate and nicotinamide metabolism; Atrazine degradation; Limonene degradation; Pinene, camphor and geraniol degradation; Nitrogen metabolism; Sulfur metabolism; Caprolactam degradation
